bisabolene biosynthesis (engineered) in an organism or community that the file does not name
Subsystem of output_orthofinder_from_IAI1 (PaulineGHG/aucomana), a genome-scale metabolic model of an organism or community that the file does not name. It holds 3 reactions and 2 genes.

1. isopentenyl diphosphate isomerase (IPPISOM-RXN)
   isopentenyl diphosphate <=> prenyl diphosphate  (cytosol)
   Genes: CP000802_1_3043

2. geranyltranstransferase (GPPSYN-RXN)
   prenyl diphosphate + isopentenyl diphosphate => geranyl diphosphate + diphosphate  (cytosol)
   Genes: CP000802_1_0491

3. geranyltranstransferase (FPPSYN-RXN)
   geranyl diphosphate + isopentenyl diphosphate => (2E,6E)-farnesyl diphosphate + diphosphate  (cytosol)
   Genes: CP000802_1_0491